59842.0 (lanl/friendlyNets): Pyrimidine metabolism
Organism: Paenibacillus chondroitinus
70 reactions and 54 genes.
The model file names no subsystems; reactions are grouped by the subsystem or pathway that their identifiers have in BiGG, VMH, KEGG or MetaCyc, so a group may be only a fragment of its pathway.

1. ATP:CMP phosphotransferase, EC 2.7.4.14, 2.7.4.25
   ATP + CMP + H+ ⇌ ADP + CDP  (cytosol)
   Genes: WP_127451216.1

2. 2'-Deoxycytidine diphosphate:oxidized-thioredoxin 2'-oxidoreductase, EC 1.17.4.1
   CDP + trdrd → H2O + dCDP + trdox  (cytosol)
   Genes: WP_127457574.1 and WP_127457572.1 and WP_127457573.1

3. ATP:dCDP phosphotransferase, EC 2.7.4.6
   dCDP + ATP ⇌ dCTP + ADP  (cytosol)
   Genes: WP_127451380.1

4. dCTP:cytidine 5'-phosphotransferase, EC 2.7.1.48
   Cytidine + dCTP ⇌ CMP + H+ + dCDP  (cytosol)
   Genes: WP_127456463.1

5. ATP:dCMP phosphotransferase, EC 2.7.4.14, 2.7.4.25
   dCMP + ATP + H+ ⇌ ADP + dCDP  (cytosol)
   Genes: WP_127451216.1

6. dCTP:uridine 5'-phosphotransferase, EC 2.7.1.48
   Uridine + dCTP ⇌ H+ + UMP + dCDP  (cytosol)
   Genes: WP_127456463.1

7. dATP:uridine 5'-phosphotransferase, EC 2.7.1.48
   dATP + Uridine ⇌ dADP + H+ + UMP  (cytosol)
   Genes: WP_127456463.1

8. Uridine 5'-monophosphate phosphohydrolase, EC 3.1.3.5
   H2O + UMP → Phosphate + Uridine  (cytosol)
   Genes: WP_127457422.1 or WP_127458710.1

9. dTTP:uridine 5'-phosphotransferase, EC 2.7.1.48
   Uridine + TTP → H+ + UMP + dTDP  (cytosol)
   Genes: WP_127456463.1

10. dGTP:uridine 5'-phosphotransferase, EC 2.7.1.48
   dGTP + Uridine ⇌ H+ + UMP + dGDP  (cytosol)
   Genes: WP_127456463.1

11. ATP:UMP phosphotransferase, EC 2.7.4.14, 2.7.4.22, 2.7.4.4
   ATP + H+ + UMP ⇌ ADP + UDP  (cytosol)
   Genes: WP_127456781.1 or WP_127451020.1

12. dUTP:uridine 5'-phosphotransferase, EC 2.7.1.48
   Uridine + dUTP ⇌ H+ + UMP + dUDP  (cytosol)
   Genes: WP_127456463.1

13. ITP:uridine 5'-phosphotransferase, EC 2.7.1.48
   ITP + Uridine ⇌ H+ + IDP + UMP  (cytosol)
   Genes: WP_127456463.1

14. ITP:cytidine 5'-phosphotransferase, EC 2.7.1.48
   ITP + Cytidine ⇌ IDP + CMP + H+  (cytosol)
   Genes: WP_127456463.1

15. dUTP:cytidine 5'-phosphotransferase, EC 2.7.1.48
   dUTP + Cytidine ⇌ dUDP + CMP + H+  (cytosol)
   Genes: WP_127456463.1

16. ATP:dUDP phosphotransferase, EC 2.7.4.6
   ATP + dUDP ⇌ ADP + dUTP  (cytosol)
   Genes: WP_127451380.1

17. dUTP nucleotidohydrolase, EC 3.6.1.19, 3.6.1.23
   H2O + dUTP → PPi + 2 H+ + dUMP  (cytosol)
   Genes: WP_246068969.1

18. ATP:dUMP phosphotransferase, EC 2.7.4.4, 2.7.4.9
   ATP + H+ + dUMP ⇌ ADP + dUDP  (cytosol)
   Genes: WP_127457115.1

19. 2'-Deoxyuridine 5'-monophosphate phosphohydrolase, EC 3.1.3.5
   H2O + dUMP → Phosphate + Deoxyuridine  (cytosol)
   Genes: WP_127457422.1 or WP_127458710.1

20. ATP:deoxyuridine 5'-phosphotransferase, EC 2.7.1.21
   Deoxyuridine + ATP → ADP + H+ + dUMP  (cytosol)
   Genes: WP_127453607.1

21. 5,10-Methylenetetrahydrofolate:dUMP C-methyltransferase, EC 2.1.1.45
   5-10-Methylenetetrahydrofolate + dUMP → dTMP + Dihydrofolate  (cytosol)
   Genes: WP_127457346.1

22. Thymidylate 5'-phosphohydrolase, EC 3.1.3.35, 3.1.3.5
   dTMP + H2O → Phosphate + Thymidine  (cytosol)
   Genes: WP_127457422.1 or WP_127458710.1

23. thymidine:phosphate deoxy-alpha-D-ribosyltransferase, EC 2.4.2.2, 2.4.2.4
   Phosphate + Thymidine ⇌ Thymine + deoxyribose-1-phosphate  (cytosol)
   Genes: WP_127458236.1

24. deoxyuridine:orthophosphate 2-deoxy-D-ribosyltransferase, EC 2.4.2.1, 2.4.2.23, 2.4.2.3
   Phosphate + Deoxyuridine ⇌ Uracil + deoxyribose-1-phosphate  (cytosol)
   Genes: WP_127458236.1 or WP_127458233.1 or WP_127458234.1

25. 5,6-Dihydrouracil:NAD+ oxidoreductase, EC 1.3.1.1
   Hydrouracil + NAD ⇌ NADH + H+ + Uracil  (cytosol)
   Genes: WP_127458288.1 or WP_127458287.1

26. uracil hydro-lyase (adding D-ribose 5-phosphate;pseudouridine-5'-phosphate-forming), EC 3.2.-.-, 4.2.1.70
   Uracil + ribose-5-phosphate → H2O + Pseudouridine 5'-phosphate  (cytosol)
   Genes: WP_127457108.1

27. UMP:diphosphate phospho-alpha-D-ribosyltransferase, EC 2.4.2.9
   Uracil + PRPP → PPi + H+ + UMP  (cytosol)
   Genes: WP_127452017.1 and WP_127453437.1

28. Uridine:phosphate alpha-D-ribosyltransferase, EC 2.4.2.2, 2.4.2.3
   Phosphate + Uridine ⇌ Uracil + Ribose 1-phosphate  (cytosol)
   Genes: WP_127458236.1 or WP_127450105.1

29. Cytidine:orthophosphate alpha-D-ribosyltransferase, EC 2.4.2.2
   Phosphate + Cytidine ⇌ Cytosine + Ribose 1-phosphate  (cytosol)
   Genes: WP_127458236.1

30. Cytosine aminohydrolase, EC 3.5.4.1
   Cytosine + H2O + H+ → Uracil + NH3  (cytosol)
   Genes: WP_127456741.1 or WP_127457363.1 or WP_174806831.1 or WP_127456746.1

31. ATP:thymidine 5'-phosphotransferase, EC 2.7.1.21
   ATP + Thymidine → ADP + H+ + dTMP  (cytosol)
   Genes: WP_127453607.1

32. ATP:dTMP phosphotransferase, EC 2.7.4.12, 2.7.4.13, 2.7.4.9
   ATP + H+ + dTMP ⇌ ADP + dTDP  (cytosol)
   Genes: WP_127457115.1

33. ATP:dTDP phosphotransferase, EC 2.7.4.6
   ATP + dTDP ⇌ ADP + TTP  (cytosol)
   Genes: WP_127451380.1

34. dTTP:cytidine 5'-phosphotransferase, EC 2.7.1.48
   TTP + Cytidine → CMP + H+ + dTDP  (cytosol)
   Genes: WP_127456463.1

35. dGTP:cytidine 5'-phosphotransferase, EC 2.7.1.48
   dGTP + Cytidine ⇌ CMP + H+ + dGDP  (cytosol)
   Genes: WP_127456463.1

36. UTP:uridine 5'-phosphotransferase, EC 2.7.1.48
   UTP + Uridine → UDP + H+ + UMP  (cytosol)
   Genes: WP_127456463.1

37. GTP:uridine 5'-phosphotransferase, EC 2.7.1.48
   GTP + Uridine → GDP + H+ + UMP  (cytosol)
   Genes: WP_127456463.1

38. ATP:uridine 5'-phosphotransferase, EC 2.7.1.48
   ATP + Uridine → ADP + H+ + UMP  (cytosol)
   Genes: WP_127456463.1

39. dATP:cytidine 5'-phosphotransferase, EC 2.7.1.48
   dATP + Cytidine ⇌ CMP + H+ + dADP  (cytosol)
   Genes: WP_127456463.1

40. NADPH:oxidized-thioredoxin oxidoreductase, EC 1.6.4.5, 1.8.1.9
   NADPH + H+ + trdox ⇌ NADP + trdrd  (cytosol)
   Genes: WP_127453965.1 or WP_127458365.1 or WP_127452136.1 or WP_127456445.1 or WP_127454148.1 or WP_127457585.1 or WP_127452898.1 or WP_127457069.1 or WP_127457916.1

41. 2'-Deoxyuridine 5'-diphosphate:oxidized-thioredoxin 2'-oxidoreductase, EC 1.17.4.1
   UDP + trdrd → H2O + dUDP + trdox  (cytosol)
   Genes: WP_127457574.1 and WP_127457572.1 and WP_127457573.1

42. ATP:CDP phosphotransferase, EC 2.7.4.6
   ATP + CDP ⇌ ADP + CTP  (cytosol)
   Genes: WP_127451380.1

43. CTP diphosphohydrolase (diphosphate-forming), EC 3.6.1.-, 3.6.1.65, 3.6.1.8
   H2O + CTP → PPi + CMP + 2 H+  (cytosol)
   Genes: WP_127457142.1

44. ATP:2'-deoxy-5-hydroxymethylcytidine-5'-diphosphate phosphotransferase, EC 2.7.4.6
   2'-Deoxy-5-hydroxymethylcytidine-5'-diphosphate + ATP → 2'-Deoxy-5-hydroxymethylcytidine-5'-triphosphate + ADP  (cytosol)
   Genes: WP_127451380.1

45. 2'-Deoxycytidine 5'-monophosphate phosphohydrolase, EC 3.1.3.-, 3.1.3.5
   H2O + dCMP → Deoxycytidine + Phosphate  (cytosol)
   Genes: WP_127457427.1 or WP_127457422.1 or WP_127458710.1

46. Deoxycytidine aminohydrolase, EC 3.5.4.14, 3.5.4.5
   H2O + H+ + Deoxycytidine → NH3 + Deoxyuridine  (cytosol)
   Genes: WP_127451869.1

47. dCMP aminohydrolase, EC 3.5.4.12
   H2O + H+ + dCMP → dUMP + NH3  (cytosol)
   Genes: WP_127449907.1

48. Orotidine-5'-phosphate:diphosphate phospho-alpha-D-ribosyl-transferase, EC 2.4.2.10
   PRPP + Orotate → PPi + H+ + Orotidylic acid  (cytosol)
   Genes: WP_127452026.1 or WP_127456112.1

49. orotidine-5'-phosphate carboxy-lyase (UMP-forming), EC 4.1.1.23
   Orotidylic acid + H+ → UMP + CO2  (cytosol)
   Genes: WP_246069008.1

50. (S)-Dihydroorotate amidohydrolase, EC 3.5.2.3
   H2O + S-Dihydroorotate ⇌ N-Carbamoyl-L-aspartate + H+  (cytosol)
   Genes: WP_127452020.1

51. 2',3'-Cyclic CMP 3'-nucleotidohydrolase, EC 3.1.4.16
   2',3'-Cyclic CMP + H2O → 3'-CMP + H+  (cytosol)
   Genes: WP_246069280.1

52. ATP:pseudouridine 5'-phosphotransferase, EC 2.7.1.83
   Pseudouridine + ATP → Pseudouridine 5'-phosphate + ADP + H+  (cytosol)
   Genes: WP_127457054.1

53. Cytidine-5'-monophosphate phosphohydrolase, EC 3.1.3.5, 3.1.3.91
   H2O + CMP → Phosphate + Cytidine  (cytosol)
   Genes: WP_127457422.1 or WP_127458710.1

54. GTP:cytidine 5'-phosphotransferase, EC 2.7.1.-, 2.7.1.48
   GTP + Cytidine → GDP + CMP + H+  (cytosol)
   Genes: WP_127456463.1

55. ATP:cytidine 5'-phosphotransferase, EC 2.7.1.-, 2.7.1.213, 2.7.1.48
   ATP + Cytidine → ADP + CMP + H+  (cytosol)
   Genes: WP_127456463.1

56. UTP:cytidine 5'-phosphotransferase, EC 2.7.1.48
   UTP + Cytidine → UDP + CMP + H+  (cytosol)
   Genes: WP_127456463.1

57. Cytidine aminohydrolase, EC 3.5.4.5
   H2O + H+ + Cytidine → NH3 + Uridine  (cytosol)
   Genes: WP_127451869.1

58. 2',3'-Cyclic UMP 3'-nucleotidohydrolase, EC 3.1.4.16
   2',3'-Cyclic UMP + H2O → 3'-UMP + H+  (cytosol)
   Genes: WP_246069280.1

59. 5-Methylcytosine aminohydrolase, EC 3.5.4.1
   5-Methylcytosine + H2O + H+ → NH3 + Thymine  (cytosol)
   Genes: WP_127456741.1 or WP_127457363.1 or WP_174806831.1 or WP_127456746.1

60. P1,P4-bis(5'-uridyl)-tetraphosphate uridylohydrolase, EC 3.6.1.17
   UppppU + H2O → UTP + H+ + UMP  (cytosol)
   Genes: WP_246069427.1

61. Uridine triphosphate pyrophosphohydrolase, EC 3.6.1.19, 3.6.1.8
   H2O + UTP → PPi + 2 H+ + UMP  (cytosol)
   Genes: WP_127457142.1

62. UTP:L-glutamine amido-ligase (ADP-forming), EC 6.3.4.2
   H2O + ATP + L-Glutamine + UTP → ADP + Phosphate + L-Glutamate + CTP + 2 H+  (cytosol)
   Genes: WP_127457627.1 or WP_127457381.1

63. UTP:ammonia ligase(ADP-forming), EC 6.3.4.2
   ATP + NH3 + UTP → ADP + Phosphate + CTP + 2 H+  (cytosol)
   Genes: WP_127457627.1 or WP_127457381.1

64. ATP:UDP phosphotransferase, EC 2.7.4.6
   ATP + UDP ⇌ ADP + UTP  (cytosol)
   Genes: WP_127451380.1

65. hydrogen-carbonate:L-glutamine amido-ligase (ADP-forming, carbamate-phosphorylating), EC 6.3.5.5
   H2O + 2 ATP + L-Glutamine + H2CO3 → 2 ADP + Phosphate + L-Glutamate + 2 H+ + Carbamoylphosphate  (cytosol)
   Genes: WP_127452023.1 and WP_127452021.1

66. Carbamoyl-phosphate:L-aspartate carbamoyltransferase, EC 2.1.3.2
   L-Aspartate + Carbamoylphosphate → Phosphate + H+ + N-Carbamoyl-L-aspartate  (cytosol)
   Genes: WP_174806759.1

67. 5,6-Dihydrouracil amidohydrolase, EC 3.5.2.2
   H2O + Hydrouracil → H+ + 3-Ureidopropanoate  (cytosol)
   Genes: WP_127458289.1

68. N-Carbamoyl-beta-alanine amidohydrolase, EC 3.5.1.6
   3-Ureidopropanoate + H2O + 2 H+ → CO2 + NH3 + beta-Alanine  (cytosol)
   Genes: WP_127458286.1

69. 5,6-Dihydrothymine amidohydrolase, EC 3.5.2.2
   Dihydrothymine + H2O → H+ + 3-Ureidoisobutyrate  (cytosol)
   Genes: WP_127458289.1

70. 3-Ureidoisobutyrate amidohydrolase, EC 3.5.1.6
   3-Ureidoisobutyrate + H2O + 2 H+ → 3-Aminoisobutanoate + CO2 + NH3  (cytosol)
   Genes: WP_127458286.1